# 2-Oxocarboxylic acid metabolism - Xylella fastidiosa subsp. sandyi Ann-1
KEGG pathway xfs01210
Organism: Xylella fastidiosa subsp. sandyi Ann-1 (Prokaryotes > Bacteria > other Gammaproteobacteria > Xylella)
Genes are placed on KEGG's reference pathway by orthology. The organism may not use every step.
Class: Pathway map

2-Oxocarboxylic acids, also called 2-oxo acids and alpha-keto acids, are the most elementary set of metabolites that includes pyruvate (2-oxopropanoate), 2-oxobutanoate, oxaloacetate (2-oxosuccinate) and 2-oxoglutarate. This diagram illustrates the architecture of chain extension and modification reaction modules for 2-oxocarboxylic acids. The chain extension module RM001 is a tricarboxylic pathway where acetyl-CoA derived carbon is used to extend the chain length by one. The chain modification modules RM002 (including RM032) and RM033, together with a reductive amination step (RC00006 or RC00036), generate basic and branched-chain amino acids, respectively. The modification module RM030 is used in the biosynthesis of glucosinolates, a class of plant secondary metabolites, for conversion to oxime followed by addition of thio-glucose moiety. Furthermore, the chain extension from 2-oxoadipate to 2-oxosuberate is followed by coenzyme B biosynthesis in methonogenic archaea.

Valine/isoleucine biosynthesis, pyruvate => valine / 2-oxobutanoate => isoleucine (module M00019, complete in this genome)
1. Pyruvate => (S)-2-Acetolactate. (S)-2-Acetolactate + CO2 <=> 2 Pyruvate (R00226, EC 2.2.1.6). Catalysed by acetolactate synthase I/II/III large subunit: D934_07435; acetolactate synthase II small subunit: D934_07430.
2. (S)-2-Acetolactate <=> 3-Hydroxy-3-methyl-2-oxobutanoic acid (R05071, EC 1.1.1.86). Catalysed by ketol-acid reductoisomerase: D934_07440.
3. 3-Hydroxy-3-methyl-2-oxobutanoic acid => (R)-2,3-Dihydroxy-3-methylbutanoate. (R)-2,3-Dihydroxy-3-methylbutanoate + NADP+ <=> 3-Hydroxy-3-methyl-2-oxobutanoic acid + NADPH + H+ (R04440, EC 1.1.1.86). Catalysed by ketol-acid reductoisomerase: D934_07440.
Alternative to steps 2-3: (S)-2-Acetolactate => (R)-2,3-Dihydroxy-3-methylbutanoate. (R)-2,3-Dihydroxy-3-methylbutanoate + NADP+ <=> (S)-2-Acetolactate + NADPH + H+ (R04439, EC 1.1.1.86). Catalysed by ketol-acid reductoisomerase: D934_07440.
4. (R)-2,3-Dihydroxy-3-methylbutanoate => 3-Methyl-2-oxobutanoic acid. (R)-2,3-Dihydroxy-3-methylbutanoate <=> 3-Methyl-2-oxobutanoic acid + H2O (R04441, EC 4.2.1.9). Catalysed by dihydroxy-acid dehydratase: D934_01325.
5. 3-Methyl-2-oxobutanoic acid <=> L-Valine. L-Valine + 2-Oxoglutarate <=> 3-Methyl-2-oxobutanoic acid + L-Glutamate (R01214, EC 2.6.1.42). Catalysed by branched-chain amino acid aminotransferase: D934_09925.
6. New starting compound: 2-Oxobutanoate => (S)-2-Aceto-2-hydroxybutanoate. Pyruvate + 2-Oxobutanoate <=> (S)-2-Aceto-2-hydroxybutanoate + CO2 (R08648, EC 2.2.1.6). Catalysed by acetolactate synthase I/II/III large subunit: D934_07435; acetolactate synthase II small subunit: D934_07430.
7. (S)-2-Aceto-2-hydroxybutanoate <=> (R)-3-Hydroxy-3-methyl-2-oxopentanoate (R05069, EC 1.1.1.86). Catalysed by ketol-acid reductoisomerase: D934_07440.
8. (R)-3-Hydroxy-3-methyl-2-oxopentanoate => (R)-2,3-Dihydroxy-3-methylpentanoate. (R)-2,3-Dihydroxy-3-methylpentanoate + NADP+ <=> (R)-3-Hydroxy-3-methyl-2-oxopentanoate + NADPH + H+ (R05068, EC 1.1.1.86). Catalysed by ketol-acid reductoisomerase: D934_07440.
9. (R)-2,3-Dihydroxy-3-methylpentanoate => (S)-3-Methyl-2-oxopentanoic acid. (R)-2,3-Dihydroxy-3-methylpentanoate <=> (S)-3-Methyl-2-oxopentanoic acid + H2O (R05070, EC 4.2.1.9). Catalysed by dihydroxy-acid dehydratase: D934_01325.
10. (S)-3-Methyl-2-oxopentanoic acid <=> L-Isoleucine. L-Isoleucine + 2-Oxoglutarate <=> (S)-3-Methyl-2-oxopentanoic acid + L-Glutamate (R02199, EC 2.6.1.42). Catalysed by branched-chain amino acid aminotransferase: D934_09925.

Citrate cycle, first carbon oxidation, oxaloacetate => 2-oxoglutarate (module M00010, complete in this genome)
1. Oxaloacetate + Acetyl-CoA => Citrate. Citrate + CoA <=> Acetyl-CoA + H2O + Oxaloacetate (R00351, EC 2.3.3.1). Catalysed by citrate synthase: gltA (D934_10390).
2. Citrate => Isocitrate. Citrate <=> cis-Aconitate + H2O (R01325, EC 4.2.1.3). Catalysed by aconitate hydratase 2 / 2-methylisocitrate dehydratase: D934_02220; aconitate hydratase A / 2-methylisocitrate dehydratase: D934_02205. Then: Isocitrate <=> cis-Aconitate + H2O (R01900, EC 4.2.1.3). Catalysed by aconitate hydratase 2 / 2-methylisocitrate dehydratase: D934_02220; aconitate hydratase A / 2-methylisocitrate dehydratase: D934_02205. Alternatively: Citrate <=> Isocitrate (R01324, EC 4.2.1.3). Catalysed by aconitate hydratase 2 / 2-methylisocitrate dehydratase: D934_02220; aconitate hydratase A / 2-methylisocitrate dehydratase: D934_02205.
3. Isocitrate => 2-Oxoglutarate. Isocitrate + NADP+ <=> Oxalosuccinate + NADPH + H+ (R01899, EC 1.1.1.42). Catalysed by isocitrate dehydrogenase: D934_00480. Then: Oxalosuccinate <=> 2-Oxoglutarate + CO2 (R00268, EC 1.1.1.42). Catalysed by isocitrate dehydrogenase: D934_00480. Alternatively: Isocitrate + NADP+ <=> 2-Oxoglutarate + CO2 + NADPH + H+ (R00267, EC 1.1.1.42). Catalysed by isocitrate dehydrogenase: D934_00480. Alternatively: Isocitrate + NAD+ <=> 2-Oxoglutarate + CO2 + NADH + H+ (R00709, EC 1.1.1.41). Catalysed by isocitrate dehydrogenase (NAD+): D934_00050.

Ornithine biosynthesis, glutamate => ornithine (module M00028, complete in this genome)
1. L-Glutamate => N-Acetyl-L-glutamate. Acetyl-CoA + L-Glutamate <=> CoA + N-Acetyl-L-glutamate (R00259, EC 2.3.1.1). Catalysed by bifunctional N-acetylglutamate synthase/kinase: D934_02535.
2. N-Acetyl-L-glutamate => N-Acetyl-L-glutamate 5-phosphate. ATP + N-Acetyl-L-glutamate <=> ADP + N-Acetyl-L-glutamate 5-phosphate (R02649, EC 2.7.2.8). Catalysed by bifunctional N-acetylglutamate synthase/kinase: D934_02535.
3. N-Acetyl-L-glutamate 5-phosphate => N-Acetyl-L-glutamate 5-semialdehyde. N-Acetyl-L-glutamate 5-semialdehyde + Orthophosphate + NADP+ <=> N-Acetyl-L-glutamate 5-phosphate + NADPH + H+ (R03443, EC 1.2.1.38). Catalysed by N-acetyl-gamma-glutamyl-phosphate reductase: D934_02540.
4. N-Acetyl-L-glutamate 5-semialdehyde => N-Acetylornithine. N-Acetylornithine + 2-Oxoglutarate <=> N-Acetyl-L-glutamate 5-semialdehyde + L-Glutamate (R02283, EC 2.6.1.11). Catalysed by acetylornithine/N-succinyldiaminopimelate aminotransferase: D934_04785.
5. N-Acetylornithine => L-Ornithine. N-Acetylornithine + H2O <=> Acetate + L-Ornithine (R00669, EC 3.5.1.16). Catalysed by acetylornithine deacetylase: D934_02530.

Leucine biosynthesis, 2-oxoisovalerate => 2-oxoisocaproate (module M00432, complete in this genome)
1. 3-Methyl-2-oxobutanoic acid + Acetyl-CoA => alpha-Isopropylmalate. alpha-Isopropylmalate + CoA <=> Acetyl-CoA + 3-Methyl-2-oxobutanoic acid + H2O (R01213, EC 2.3.3.13). Catalysed by 2-isopropylmalate synthase: D934_07420.
2. alpha-Isopropylmalate => (2R,3S)-3-Isopropylmalate. alpha-Isopropylmalate <=> 2-Isopropylmaleate + H2O (R03968, EC 4.2.1.33). Catalysed by 3-isopropylmalate/(R)-2-methylmalate dehydratase large subunit: D934_11090; 3-isopropylmalate/(R)-2-methylmalate dehydratase small subunit: D934_11085. Then: (2R,3S)-3-Isopropylmalate <=> 2-Isopropylmaleate + H2O (R04001, EC 4.2.1.33). Catalysed by 3-isopropylmalate/(R)-2-methylmalate dehydratase large subunit: D934_11090; 3-isopropylmalate/(R)-2-methylmalate dehydratase small subunit: D934_11085.
3. (2R,3S)-3-Isopropylmalate => 4-Methyl-2-oxopentanoate. (2R,3S)-3-Isopropylmalate + NAD+ <=> (2S)-2-Isopropyl-3-oxosuccinate + NADH + H+ (R04426, EC 1.1.1.85). Catalysed by 3-isopropylmalate dehydrogenase: D934_11080. Then: 4-Methyl-2-oxopentanoate + CO2 <=> (2S)-2-Isopropyl-3-oxosuccinate (R01652). Non-enzymatic.

Isoleucine biosynthesis, pyruvate => 2-oxobutanoate (module M00535, partly present)
1. Pyruvate => (R)-2-Methylmalate. Reaction R07399. No gene is listed for this step.
2. (R)-2-Methylmalate => 2-Methylmaleate. (R)-2-Methylmalate <=> 2-Methylmaleate + H2O (R03896, EC 4.2.1.35). Catalysed by 3-isopropylmalate/(R)-2-methylmalate dehydratase large subunit: D934_11090; 3-isopropylmalate/(R)-2-methylmalate dehydratase small subunit: D934_11085.
3. 2-Methylmaleate => D-erythro-3-Methylmalate. 2-Methylmaleate + H2O <=> D-erythro-3-Methylmalate (R03898, EC 4.2.1.35). Catalysed by 3-isopropylmalate/(R)-2-methylmalate dehydratase large subunit: D934_11090; 3-isopropylmalate/(R)-2-methylmalate dehydratase small subunit: D934_11085.
4. D-erythro-3-Methylmalate => 2-Oxobutanoate. 2-Oxobutanoate + CO2 + NADH + H+ <=> D-erythro-3-Methylmalate + NAD+ (R00994, EC 1.1.1.85). Catalysed by 3-isopropylmalate dehydrogenase: D934_11080.

Further reactions
4-Phospho-L-aspartate => L-Aspartate 4-semialdehyde. L-Aspartate 4-semialdehyde + Orthophosphate + NADP+ <=> 4-Phospho-L-aspartate + NADPH + H+ (R02291, EC 1.2.1.11). Catalysed by aspartate-semialdehyde dehydrogenase: D934_04310.
2-Oxoglutarate <=> L-Glutamate. L-Alanine + 2-Oxoglutarate <=> Pyruvate + L-Glutamate (R00258, EC 2.6.1.2). Catalysed by alanine-synthesizing transaminase: D934_11165.
2-Oxoglutarate => Succinyl-CoA. 2-Oxoglutarate + CoA + NAD+ <=> Succinyl-CoA + CO2 + NADH + H+ (R08549, EC 1.2.1.105). Catalysed by 2-oxoglutarate dehydrogenase E1 component: D934_10315; dihydrolipoyl dehydrogenase: D934_10330, D934_12885; 2-oxoglutarate dehydrogenase E2 component (dihydrolipoamide succinyltransferase): D934_10320.
2-Oxoadipate => Glutaryl-CoA. 2-Oxoadipate + CoA + NAD+ <=> Glutaryl-CoA + CO2 + NADH + H+ (R01933, EC 1.2.1.-). Catalysed by dihydrolipoyl dehydrogenase: D934_10330, D934_12885; 2-oxoglutarate dehydrogenase E2 component (dihydrolipoamide succinyltransferase): D934_10320.
Pyruvate => Acetyl-CoA. Pyruvate + CoA + NAD+ <=> Acetyl-CoA + CO2 + NADH + H+ (R00209, EC 1.2.1.104). Catalysed by pyruvate dehydrogenase E1 component: aceE (D934_11615); dihydrolipoyl dehydrogenase: D934_10330, D934_12885; pyruvate dehydrogenase E2 component (dihydrolipoyllysine-residue acetyltransferase): D934_12880.
3-Methyl-2-oxobutanoic acid => 2-Methylpropanoyl-CoA. 3-Methyl-2-oxobutanoic acid + CoA + NAD+ <=> 2-Methylpropanoyl-CoA + CO2 + NADH + H+ (R01210, EC 1.2.1.25). Catalysed by dihydrolipoyl dehydrogenase: D934_10330, D934_12885.
2-Oxobutanoate <=> (S)-2-Aminobutanoate. (S)-2-Aminobutanoate + 2-Oxoglutarate <=> 2-Oxobutanoate + L-Glutamate (R10991, EC 2.6.1.42). Catalysed by branched-chain amino acid aminotransferase: D934_09925.
(S)-3-Methyl-2-oxopentanoic acid => (S)-2-Methylbutanoyl-CoA. (S)-3-Methyl-2-oxopentanoic acid + CoA + NAD+ <=> (S)-2-Methylbutanoyl-CoA + CO2 + NADH + H+ (R03171, EC 1.2.1.25). Catalysed by dihydrolipoyl dehydrogenase: D934_10330, D934_12885.
alpha-Isopropylmalate => (2R,3S)-3-Isopropylmalate. (2R,3S)-3-Isopropylmalate <=> alpha-Isopropylmalate (R10170, EC 4.2.1.33). Catalysed by 3-isopropylmalate/(R)-2-methylmalate dehydratase large subunit: D934_11090; 3-isopropylmalate/(R)-2-methylmalate dehydratase small subunit: D934_11085.
(2R,3S)-3-Isopropylmalate => 4-Methyl-2-oxopentanoate. (2R,3S)-3-Isopropylmalate + NAD+ <=> 4-Methyl-2-oxopentanoate + CO2 + NADH + H+ (R10052, EC 1.1.1.85). Catalysed by 3-isopropylmalate dehydrogenase: D934_11080.
4-Methyl-2-oxopentanoate <=> L-Leucine. L-Leucine + 2-Oxoglutarate <=> 4-Methyl-2-oxopentanoate + L-Glutamate (R01090, EC 2.6.1.42). Catalysed by branched-chain amino acid aminotransferase: D934_09925.
4-Methyl-2-oxopentanoate => 3-Methylbutanoyl-CoA. 4-Methyl-2-oxopentanoate + CoA + NAD+ <=> 3-Methylbutanoyl-CoA + CO2 + NADH + H+ (R01651, EC 1.2.1.25). Catalysed by dihydrolipoyl dehydrogenase: D934_10330, D934_12885.
2-(2'-Methylthio)ethylmalic acid <=> 3-(2'-Methylthio)ethylmalic acid (R08620, EC 4.2.1.170). Catalysed by 3-isopropylmalate/(R)-2-methylmalate dehydratase large subunit: D934_11090.
Links 2-Oxo-5-methylthiopentanoic acid and Homomethionine. 2-Oxo-5-methylthiopentanoic acid + L-Amino acid <=> Homomethionine + 2-Oxo acid (R08622, EC 2.6.1.-). Catalysed by branched-chain amino acid aminotransferase: D934_09925.
2-(3'-Methylthio)propylmalic acid <=> 3-(3'-Methylthio)propylmalic acid (R08624, EC 4.2.1.170). Catalysed by 3-isopropylmalate/(R)-2-methylmalate dehydratase large subunit: D934_11090.
Links 2-Oxo-6-methylthiohexanoic acid and Dihomomethionine. 2-Oxo-6-methylthiohexanoic acid + L-Amino acid <=> Dihomomethionine + 2-Oxo acid (R08626, EC 2.6.1.-). Catalysed by branched-chain amino acid aminotransferase: D934_09925.
2-(4'-Methylthio)butylmalic acid <=> 3-(4'-Methylthio)butylmalic acid (R08628, EC 4.2.1.170). Catalysed by 3-isopropylmalate/(R)-2-methylmalate dehydratase large subunit: D934_11090.
2-(5'-Methylthio)pentylmalic acid <=> 3-(5'-Methylthio)pentylmalic acid (R08634, EC 4.2.1.170). Catalysed by 3-isopropylmalate/(R)-2-methylmalate dehydratase large subunit: D934_11090.
2-(6'-Methylthio)hexylmalic acid <=> 3-(6'-Methylthio)hexylmalic acid (R08641, EC 4.2.1.170). Catalysed by 3-isopropylmalate/(R)-2-methylmalate dehydratase large subunit: D934_11090.
2-(7'-Methylthio)heptylmalic acid <=> 3-(7'-Methylthio)heptylmalic acid (R08645, EC 4.2.1.170). Catalysed by 3-isopropylmalate/(R)-2-methylmalate dehydratase large subunit: D934_11090.

Modules complete in this genome
Valine/isoleucine biosynthesis, pyruvate => valine / 2-oxobutanoate => isoleucine (M00019)
Ornithine biosynthesis, glutamate => ornithine (M00028)
Citrate cycle, first carbon oxidation, oxaloacetate => 2-oxoglutarate (M00010)
Citrate cycle, second carbon oxidation, 2-oxoglutarate => oxaloacetate (M00011)
Leucine biosynthesis, 2-oxoisovalerate => 2-oxoisocaproate (M00432)
Pyruvate oxidation, pyruvate => acetyl-CoA (M00307)

Related pathways
Citrate cycle (TCA cycle); Arginine biosynthesis; Alanine, aspartate and glutamate metabolism; Glycine, serine and threonine metabolism; Cysteine and methionine metabolism; Valine, leucine and isoleucine biosynthesis; Lysine biosynthesis; Lysine degradation; Pyruvate metabolism; Propanoate metabolism; Methane metabolism
